lane122s000516_shovill (franciscozorrilla/soil_auxo), a genome-scale metabolic model of an organism or community that the file does not name: subsystems with one or two reactions
The model file names no subsystems; reactions are grouped by the subsystem or pathway that their identifiers have in BiGG, VMH, KEGG or MetaCyc, so a group may be only a fragment of its pathway.

1. 2-dehydropantoate formaldehyde-lyase (3-methyl-2-oxobutanoate-forming), EC 2.1.2.11, 4.1.2.12
   2-Dehydropantoate ⇌ 3-Methyl-2-oxobutanoate + Formaldehyde  (cytosol)
Subsystem: Pantothenate and CoA biosynthesis

1. 2 succinyl 6 hydroxy 2 4 cyclohexadiene 1 carboxylate synthase, EC 2.2.1.9, 2.5.1.64, 4.1.1.71, 4.1.3.-, 4.2.99.20
   2-Oxoglutarate + H+ + Isochorismate ⇌ 2-Succinyl-6-hydroxy-2,4-cyclohexadiene-1-carboxylate + CO2 + Pyruvate  (cytosol)
   Genes: contig00002_559
Subsystem: Ubiquinone and other terpenoid-quinone biosynthesis

1. 3-oxoadipyl-CoA thiolase, EC 2.3.1.16, 2.3.1.174
   Coenzyme A + 3-Oxoadipyl-CoA → Acetyl-CoA + Succinyl-CoA  (cytosol)
   Genes: contig00001_163 or contig00007_29
Subsystem: Benzoate degradation

1. 4-Aminobutyraldehyde:NAD+ oxidoreductase, EC 1.2.1.3
   4-Aminobutanal + H2O + Nicotinamide adenine dinucleotide phosphate ⇌ 4-Aminobutanoate + 2 H+ + Nicotinamide adenine dinucleotide phosphate - reduced  (cytosol)
Subsystem: Urea cycle and metabolism of amino groups

1. Acetoin dehydrogenase
   R Acetoin + Coenzyme A + Nicotinamide adenine dinucleotide → Acetaldehyde + Acetyl-CoA + H+ + Nicotinamide adenine dinucleotide - reduced  (cytosol)
   Genes: contig00002_500 and contig00002_501 and contig00002_502
Subsystem: Alternate Carbon, Butanediol Metabolism

1. MNXR85327, EC 3.5.1.90
   Adenosyl cobinamide + H2O ⇌ Adenosyl-cobyric acid + 1-Aminopropan-2-ol  (cytosol)
Subsystem: Vitamins & Cofactor Biosynthesis

1. ADPglucose diphosphatase, EC 3.6.1.13, 3.6.1.21, 3.6.1.9
   ADPglucose + H2O → AMP + D-Glucose 1-phosphate + 2 H+  (cytosol)
2. Adenylate kinase
   CTP + DCMP ⇌ CDP + DCDP  (cytosol)
Subsystem: Nucleotides

1. Phosphoribosylaminoimidazole carboxylase  ATP dependent
   5-amino-1-(5-phospho-D-ribosyl)imidazole + ATP + CO2 + H2O → 5-amino-1-(5-phospho-D-ribosyl)imidazole-4-carboxylate + ADP + 2 H+ + Phosphate  (cytosol)
   Genes: contig00006_4 and contig00006_5
Subsystem: Purine metabolism (De novo)

1. Alcohol dehydrogenase Propanal, EC 1.1.1.1, 1.1.1.2, 1.1.1.202, 1.1.1.21, 1.1.1.51
   H+ + Nicotinamide adenine dinucleotide - reduced + Propanal ⇌ Nicotinamide adenine dinucleotide + 1-Propanol  (cytosol)
Subsystem: 1 2 Propanediol Catabolism

1. Aldehyde dehydrogenase  formaldehyde  NAD, EC 1.2.1.46
   Formaldehyde + H2O + Nicotinamide adenine dinucleotide → Formate + 2 H+ + Nicotinamide adenine dinucleotide - reduced  (cytosol)
   Genes: contig00007_27
Subsystem: Redox Metabolism

1. ALDH_1
   H2O + (S)-Methylmalonate semialdehyde + Nicotinamide adenine dinucleotide ⇌ 2 H+ + Methylmalonate + Nicotinamide adenine dinucleotide - reduced  (cytosol)
2. GCDH
   Glutaryl-CoA mitochondria ⇌ Crotonoyl-CoA + CO2 + H+  (cytosol)
Subsystem: Lysine degradation

1. Anthranilate synthase 2, EC 4.1.3.27
   Chorismate + Ammonium → Anthranilate + H2O + H+ + Pyruvate  (cytosol)
   Genes: contig00013_31 and contig00013_32
Subsystem: Phenylalanine, tyrosine and tryptophan biosynthesis

1. Release of biotin across the basolatral membrane
   Biotin [cytosol] ⇌ Biotin [extracellular space]
2. Thiamine transprot (passive - red blood cell)
   Thiamin [extracellular space] ⇌ Thiamin [cytosol]
Subsystem: Transport of unknown mechanism

1. Biotin synthase, EC 2.8.1.6
   Dethiobiotin + 2 Sulfur → Biotin + Hydrogen sulfide  (cytosol)
   Genes: contig00007_165
2. Heme B synthesis reaction, EC 4.99.1.1
   Fe2+ + Protoporphyrin → 2 H+ + Protoheme  (cytosol)
   Genes: contig00005_68
Subsystem: Coenzymes and prosthetic groups

1. Benzaldehyde dehydrogenase, EC 1.2.1.28, 1.2.1.29
   Benzaldehyde + H2O + Nicotinamide adenine dinucleotide ⇌ Benzoate + 2 H+ + Nicotinamide adenine dinucleotide - reduced  (cytosol)
   Genes: contig00013_40
2. 4-hydroxybenzaldehyde dehydrogenase, EC 1.2.1.28, 1.2.1.64
   4-Hydroxybenzaldehyde + H2O + Nicotinamide adenine dinucleotide ⇌ 4-Hydroxybenzoate + 2 H+ + Nicotinamide adenine dinucleotide - reduced  (cytosol)
   Genes: contig00013_40
Subsystem: Aromatic Compound degradation

1. Catalase, EC 1.11.1.21, 1.11.1.6
   2 Hydrogen peroxide → 2 H2O + O2  (cytosol)
   Genes: contig00005_163
2. Superoxide dismutase, EC 1.15.1.1
   2 H+ + 2 Superoxide anion → Hydrogen peroxide + O2  (cytosol)
   Genes: contig00002_209 or contig00009_46
Subsystem: ROS Detoxification

1. Choline dehydrogenase, EC 1.1.1.1
   Choline + Nicotinamide adenine dinucleotide → Betaine aldehyde + H+ + Nicotinamide adenine dinucleotide - reduced  (cytosol)
2. D amino acid oxidase, EC 1.4.3.19, 1.4.3.3
   D-Alanine + H2O + O2 → Hydrogen peroxide + Ammonium + Pyruvate  (cytosol)
   Genes: contig00005_190
Subsystem: Other Amino Acid Metabolism

1. Dehydroglycine Hydratase
   Dehydroglycine + H2O + H+ → Glyoxylate + Ammonium  (cytosol)
   Genes: none (spontaneous)
Subsystem: Glyoxylate Metabolism

1. Dihydroneopterin aldolase
   Dihydroneopterin → 2 Amino 4 hydroxy 6 hydroxymethyl 7 8 dihydropteridine + Glycolaldehyde  (cytosol)
   Genes: contig00015_49
2. Dihydropteroate synthase
   2 Amino 4 hydroxy 6 hydroxymethyl 7 8 dihydropteridine + 4-Aminobenzoate → Dihydropteroate + H2O  (cytosol)
   Genes: contig00015_48
Subsystem: Folate biosynthesis

1. 1,2-Dihydroxy-1,2-dihydrophenylacetyl-CoA Hydratase/Isomerase/Ketothiolase complex
   1,2-Dihydroxy-1,2-dihydrophenylacetyl-CoA + Coenzyme A + 2 H2O → (3S)-3-Hydroxyadipyl-CoA + Acetyl-CoA + Hydrogen + H+  (cytosol)
   Genes: contig00007_26 and contig00007_29
2. 3-hydroxyadipyl-CoA dehydrogenase
   (3S)-3-Hydroxyadipyl-CoA → Hydrogen + 3-Oxoadipyl-CoA  (cytosol)
   Genes: contig00005_40
Subsystem: Phenylacetyl-CoA pathway

1. GTP cyclohydrolase II
   GTP + 3 H2O → 2 5 Diamino 6 hydroxy 4 5 phosphoribosylamino pyrimidine + Formate + 2 H+ + Diphosphate  (cytosol)
   Genes: contig00006_160 or contig00009_124
2. Diaminohydroxyphosphoribosylaminopyrimidine deaminase
   2 5 Diamino 6 hydroxy 4 5 phosphoribosylamino pyrimidine + H2O + H+ → 5-Amino-6-(5'-phosphoribosylamino)uracil + Ammonium  (cytosol)
   Genes: contig00006_161
Subsystem: Riboflavin metabolism

1. Methionine racemase
   L-Methionine ⇌ D-Methionine  (cytosol)
Subsystem: Alternate Carbon and Nitrogen source, D Amino acids Metabolism

1. FAO11
   ATP + 8 Coenzyme A + 6 Flavin adenine dinucleotide oxidized + 7 H2O + Hexadecenoate (n-C16:1) + 7 Nicotinamide adenine dinucleotide → 8 Acetyl-CoA + AMP + 6 Flavin adenine dinucleotide reduced + 7 H+ + 7 Nicotinamide adenine dinucleotide - reduced + Diphosphate  (cytosol)
2. PLCD
   H2O + Phosphatidyl 1D myo inositol → 1,2-Diacyl-sn-glycerol (dihexadecanoyl, n-C16:0) + H+ + 1D-myo-Inositol 1-phosphate  (cytosol)
Subsystem: Fatty Acid Metabolism

1. D Fructose 1 phosphate D glyceraldehyde 3 phosphate lyase, EC 4.1.2.13
   D-Fructose 1-phosphate ⇌ Dihydroxyacetone phosphate + D-Glyceraldehyde  (cytosol)
   Genes: contig00003_113
Subsystem: Fructose and mannose metabolism

1. Ferripyoverdine complex formation  P putida KT2440 specific
   Iron (Fe3+) + Pyoverdine P putida specific ⇌ Ferrypyoverdine P putida KT2440 specific  (extracellular space)
   Genes: none (spontaneous)
Subsystem: Iron uptake and metabolism

1. FUCpts
   L-fuculose [extracellular space] + Phosphoenolpyruvate [cytosol] → L-Fuculose 1-phosphate [cytosol] + Pyruvate [cytosol]
2. TGTpts
   Phosphoenolpyruvate [cytosol] + Tagatose [extracellular space] → Pyruvate [cytosol] + D-Tagatose 6-phosphate [cytosol]
Subsystem: PEP-dependent transporter

1. Glycine cleavage complex, EC 2.1.2.10
   S Aminomethyldihydrolipoylprotein CH6NS2X + 5,6,7,8-Tetrahydrofolate → Dihydrolipolprotein H2S2X + 5,10-Methylenetetrahydrofolate + Ammonium  (cytosol)
   Genes: contig00002_170
Subsystem: One carbon pool by folate

1. GDOCBIK
   Adenosyl cobinamide + GTP ⇌ Adenosyl cobinamide phosphate + GDP + H+  (cytosol)
Subsystem: Vitamin B12 and protoheme metabolism

1. 4-aminobutyrate/glutamate antiport
   4-Aminobutanoate [cytosol] + L-Glutamate [extracellular space] ⇌ 4-Aminobutanoate [extracellular space] + L-Glutamate [cytosol]
Subsystem: Putative Transporters

1. Glycerate kinase
   ATP + (R)-Glycerate → 3-Phospho-D-glycerate + ADP + H+  (cytosol)
Subsystem: Lipid Metabolism

1. Gluconokinase
   ATP + D-Gluconate → 6-Phospho-D-gluconate + ADP + H+  (cytosol)
Subsystem: Carbohydrate Metabolism

1. Glutathione peroxidase, EC 1.11.1.9
   2 Reduced glutathione + Hydrogen peroxide → Oxidized glutathione + 2 H2O  (extracellular space)
   Genes: contig00020_1
Subsystem: Glutathione metabolism

1. 2-hydroxyhepta-2,4-diene-1,7-dioate isomerase
   2-Hydroxyhepta-2-4-dienedioate ⇌ 2-Oxohept-3-ene-1,7-dioate  (cytosol)
   Genes: contig00007_47 or contig00007_48
2. 2-oxo-hept-3-ene-1,7-dioate hydratase, EC 4.2.1.-
   2-Oxohept-3-ene-1,7-dioate + H2O → 2,4-Dihydroxyhept-2-enedioate  (cytosol)
Subsystem: Tyrosine metabolism

1. Hydroxymethylglutaryl-CoA lyase, EC 4.1.3.4
   Hydroxymethylglutaryl CoA → Acetoacetate + Acetyl-CoA  (cytosol)
   Genes: contig00001_164
Subsystem: Terpenoid backbone biosynthesis

1. B-ketoacyl synthetase (palmitate, n-C16:0), EC 2.3.1.41, 2.3.1.85
   Acetyl-CoA + 20 H+ + 7 Malonyl CoA + 14 Nicotinamide adenine dinucleotide phosphate - reduced → 7 CO2 + 8 Coenzyme A + 6 H2O + Hexadecanoate (n-C16:0) + 14 Nicotinamide adenine dinucleotide phosphate  (cytosol)
   Genes: (contig00001_344 and contig00001_345 and contig00004_111 and contig00004_83) or (contig00001_344 and contig00001_345 and contig00003_75 and contig00004_111 and contig00006_212)
Subsystem: Fatty acid elongation

1. Potassium transport out via proton antiport
   H+ [extracellular space] + Potassium [cytosol] → H+ [cytosol] + Potassium [extracellular space]
   Genes: contig00005_217 or contig00005_218 or contig00005_220 or contig00005_221 or contig00005_222 or contig00005_223
Subsystem: Channel-type facilitator

1. Alpha glucosidase, EC 3.2.1.20
   H2O + Maltose → 2 D-Glucose  (cytosol)
   Genes: contig00003_12
Subsystem: Starch and sucrose metabolism

1. MSADC
   H+ + Malonate semialdehyde ⇌ Acetaldehyde + CO2  (cytosol)
2. Serine-pyruvate aminotransferase, EC 2.6.1.51
   Pyruvate + L-Serine → L-Alanine + Hydroxypyruvate  (cytosol)
   Genes: contig00009_34
Subsystem: Alanine, aspartate and glutamate metabolism

1. NAPRTase (rev), EC 2.4.2.11
   H+ + Nicotinate + 5-Phospho-alpha-D-ribose 1-diphosphate ⇌ Nicotinate D-ribonucleotide + Diphosphate  (cytosol)
   Genes: contig00014_53
Subsystem: Nicotinate and nicotinamide metabolism

1. Ammomnium proton dissociation
   H+ + Ammonia ⇌ Ammonium  (cytosol)
   Genes: none (spontaneous)
Subsystem: Other

1. Nitrate transport, extracellular
   Nitrate [extracellular space] ⇌ Nitrate [cytosol]
Subsystem: NO3 transport

1. Nucleoside-triphosphatase (ATP), EC 3.6.1.15, 3.6.1.3, 3.6.1.5, 3.6.1.8, 3.6.3.1, 3.6.3.10, 3.6.3.11, 3.6.3.12, 3.6.3.14, 3.6.3.15, 3.6.3.16, 3.6.3.17, 3.6.3.18, 3.6.3.19, 3.6.3.2, 3.6.3.20, 3.6.3.21, 3.6.3.22, 3.6.3.23, 3.6.3.24, 3.6.3.25, 3.6.3.26, 3.6.3.27, 3.6.3.28, 3.6.3.29, 3.6.3.3, 3.6.3.30, 3.6.3.31, 3.6.3.32, 3.6.3.33, 3.6.3.34, 3.6.3.35, 3.6.3.36, 3.6.3.37, 3.6.3.38, 3.6.3.39, 3.6.3.4, 3.6.3.40, 3.6.3.41, 3.6.3.42, 3.6.3.43, 3.6.3.44, 3.6.3.46, 3.6.3.47, 3.6.3.48, 3.6.3.49, 3.6.3.5, 3.6.3.50, 3.6.3.51, 3.6.3.52, 3.6.3.53, 3.6.3.54, 3.6.3.6, 3.6.3.7, 3.6.3.8, 3.6.3.9, 3.6.4.1, 3.6.4.10, 3.6.4.11, 3.6.4.12, 3.6.4.13, 3.6.4.2, 3.6.4.3, 3.6.4.4, 3.6.4.5, 3.6.4.6, 3.6.4.7, 3.6.4.8, 3.6.4.9
   ATP + H2O → ADP + H+ + Phosphate  (cytosol)
   Genes: contig00001_360 or contig00002_256
2. ATP maintenance requirement, EC 3.6.1.15, 3.6.1.3, 3.6.1.5
   ATP + H2O → ADP + H+ + Phosphate  (cytosol)
Subsystem: Biomass and maintenance functions

1. OPET decarboxylase
   5-Carboxy-2-oxohept-3-enedioate + H+ → 2-Hydroxyhepta-2-4-dienedioate + CO2  (cytosol)
   Genes: contig00007_47
Subsystem: Aromatic Acid Breakdown

1. Pyruvate carboxylase, EC 6.4.1.1
   ATP + Bicarbonate + Pyruvate → ADP + H+ + Oxaloacetate + Phosphate  (cytosol)
   Genes: contig00001_413 or contig00001_414 or contig00001_442
Subsystem: TCA cycle

1. Phenylacetyl-CoA oxygenase/reductase
   Hydrogen + O2 + Phenylacetyl-CoA → 1,2-Dihydroxy-1,2-dihydrophenylacetyl-CoA  (cytosol)
   Genes: contig00007_20 and contig00007_22 and contig00007_23
Subsystem: Phenylalanine metabolism

1. Purine nucleoside phosphorylase, EC 2.4.2.1
   Phosphate + N Ribosylnicotinamide ⇌ H+ + Nicotinamide + Alpha-D-Ribose 1-phosphate  (cytosol)
   Genes: contig00001_23
Subsystem: NAD Metabolism

1. Raffinose galactohydrolase, EC 3.2.1.22
   H2O + Raffinose → D-Galactose + Sucrose  (cytosol)
Subsystem: Galactose metabolism

1. Succinyl-coA reductase (NADPH), EC 1.2.1.76
   H+ + Nicotinamide adenine dinucleotide phosphate - reduced + Succinyl-CoA ⇌ Coenzyme A + Nicotinamide adenine dinucleotide phosphate + Succinic semialdehyde  (cytosol)
   Genes: contig00013_40
Subsystem: Oxidoreduction of electron transfer metabolites

1. Hydrogen peroxide reductase (thioredoxin), EC 1.11.1.15, 1.11.1.16
   Hydrogen peroxide + Reduced thioredoxin → 2 H2O + Oxidized thioredoxin  (cytosol)
   Genes: contig00001_471 or contig00006_223 or (contig00001_471 and contig00005_166) or (contig00002_396 and contig00006_223) or (contig00005_175 and contig00006_223)
Subsystem: Cofactor and Prosthetic Group Metabolism

1. TMDSf, EC 2.1.1.45
   DUMP + Reduced FMN + 5,10-Methylenetetrahydrofolate → DTMP + FMN C17H19N4O9P + 5,6,7,8-Tetrahydrofolate  (cytosol)
Subsystem: Nucleotide interconversion

1. Tryptophan transaminase, EC 2.6.1.27
   2-Oxoglutarate + L-Tryptophan ⇌ L-Glutamate + Indolepyruvate  (cytosol)
   Genes: contig00001_348
Subsystem: Tryptophan metabolism

1. UDP-N-acetyl-D-glucosamine 2-epimerase (Hydrolysis), EC 3.2.1.183, 5.1.3.14, 5.1.3.7
   H2O + UDP-N-acetyl-D-glucosamine ⇌ N-Acetyl-D-mannosamine + H+ + UDP  (cytosol)
   Genes: contig00003_92
Subsystem: Aminosugar metabolism